A KEGG organism pathway
Organism: Corynebacterium diphtheriae CDCE 8392 (Prokaryotes > Bacteria > Actinomycetota > Corynebacterium)
Genes are placed on KEGG's reference pathway by orthology. The organism may not use every step.

Genes
rfe (CDCE8392_0949): putative UDP-N-acetylmuramyl pentapeptide phosphotransferase [K02851; EC 2.7.8.33, 2.7.8.35]
CDCE8392_1764: serine acetyltransferase [K00640; EC 2.3.1.30]

This pathway is Exopolysaccharide biosynthesis - Corynebacterium diphtheriae CDCE 8392.
KEGG pathway cdd00543
Class: Metabolism > Glycan biosynthesis and metabolism

Extracellular polysaccharides or exopolysaccharides (EPS) are diverse macromolecules synthesized by microorganisms and secreted into the surrounding environment. Major parts of biofilms for bacterial communities are formed by exopolysaccharides, such as colonic acid, alginate, Psl polysaccharide, poly-N-acetyl-glucosamine and vibrio polysaccharide. Other examples of EPSs include amylovoran and stewartan in plant-pathogenic bacteria, as well as industrially used xanthan.
